Starch and sucrose metabolism in Staphylococcus aureus subsp aureus ATCC 51811
Subsystem of AGORA2 Staphylococcus aureus subsp aureus ATCC 51811, a genome-scale metabolic model of Staphylococcus aureus subsp aureus ATCC 51811, version 2.01. It holds 5 reactions and 4 genes.

1. beta-fructofuranosidase (FFSD), EC 3.2.1.26
   H2O + Sucrose 6-phosphate => D-Fructose + D-Glucose 6-phosphate  (cytosol)

2. Alpha-Glucosidase (MALT), EC 3.2.1.20
   H2O + Maltose => 2 D-glucose  (cytosol)
   Genes: HMPREF0782_RS05805

3. maltose-6-phosphate hydrolase (MALT6PH), EC 3.2.1.122
   H2O + Maltose 6-phosphate => D-Glucose 6-phosphate + D-glucose  (cytosol)

4. maltose O-acetyltransferase (MALTATr), EC 2.3.1.79
   Acetyl-CoA + Maltose <=> Acetyl-maltose + CoA  (cytosol)
   Genes: HMPREF0782_RS13310 or HMPREF0782_RS11995

5. trehalose-6-phosphate hydrolase (TRE6PH), EC 3.2.1.93
   H2O + alpha,alpha-Trehalose 6-phosphate => D-Glucose 6-phosphate + D-glucose  (cytosol)
   Genes: HMPREF0782_RS10540

Genes: HMPREF0782_RS05805, HMPREF0782_RS13310, HMPREF0782_RS11995, HMPREF0782_RS10540